Pathway: Metabolic pathways - Nakamurella multipartita (part 4 of 8)
KEGG pathway nml01100
Organism: Nakamurella multipartita (Prokaryotes > Bacteria > Actinomycetota > Nakamurella)
Genes are placed on KEGG's reference pathway by orthology. The organism may not use every step.

[Menaquinone biosynthesis, chorismate (+ polyprenyl-PP) => menaquinol (module M00116, partly present)]
(1) Chorismate <=> Isochorismate (R01717, EC 5.4.4.2). Catalysed by menaquinone-specific isochorismate synthase: Namu_0970.
(2) Isochorismate <=> 2-Succinyl-5-enolpyruvyl-6-hydroxy-3-cyclohexene-1-carboxylate. Isochorismate + 2-Oxoglutarate <=> 2-Succinyl-5-enolpyruvyl-6-hydroxy-3-cyclohexene-1-carboxylate + CO2 (R08165, EC 2.2.1.9). Catalysed by 2-succinyl-5-enolpyruvyl-6-hydroxy-3-cyclohexene-1-carboxylate synthase: Namu_0965.
(3) 2-Succinyl-5-enolpyruvyl-6-hydroxy-3-cyclohexene-1-carboxylate <=> (1R,6R)-6-Hydroxy-2-succinylcyclohexa-2,4-diene-1-carboxylate. Reaction R08166. No gene is listed for this step.
(4) (1R,6R)-6-Hydroxy-2-succinylcyclohexa-2,4-diene-1-carboxylate <=> 2-Succinylbenzoate. 2-Succinylbenzoate + H2O <=> (1R,6R)-6-Hydroxy-2-succinylcyclohexa-2,4-diene-1-carboxylate (R04031, EC 4.2.1.113). Catalysed by o-succinylbenzoate synthase: Namu_0936, Namu_0951.
(5) 2-Succinylbenzoate <=> 2-Succinylbenzoyl-CoA. ATP + 2-Succinylbenzoate + CoA <=> AMP + Diphosphate + 2-Succinylbenzoyl-CoA (R04030, EC 6.2.1.26). Catalysed by o-succinylbenzoate---CoA ligase: Namu_0940.
(6) 2-Succinylbenzoyl-CoA <=> 1,4-Dihydroxy-2-naphthoyl-CoA. 2-Succinylbenzoyl-CoA <=> 1,4-Dihydroxy-2-naphthoyl-CoA + H2O (R07263, EC 4.1.3.36). Catalysed by naphthoate synthase: Namu_0941.
(7) 1,4-Dihydroxy-2-naphthoyl-CoA <=> 1,4-Dihydroxy-2-naphthoate. Reaction R07262. No gene is listed for this step.
(8) 1,4-Dihydroxy-2-naphthoate + all-trans-Polyprenyl diphosphate <=> Demethylmenaquinol. all-trans-Polyprenyl diphosphate + 1,4-Dihydroxy-2-naphthoate <=> Demethylmenaquinol + Diphosphate + CO2 (R10757, EC 2.5.1.74). Catalysed by 1,4-dihydroxy-2-naphthoate polyprenyltransferase: Namu_0938.
(9) Demethylmenaquinol <=> Menaquinol. Demethylmenaquinol + S-Adenosyl-L-methionine <=> Menaquinol + S-Adenosyl-L-homocysteine (R09736, EC 2.1.1.163). Catalysed by demethylmenaquinone methyltransferase / 2-methoxy-6-polyprenyl-1,4-benzoquinol methylase: Namu_0972.

[Phenylacetate degradation, phenylaxetate => acetyl-CoA/succinyl-CoA (module M00878, partly present)]
(1) Phenylacetic acid <=> Phenylacetyl-CoA. Reaction R02539. No gene is listed for this step.
(2) Phenylacetyl-CoA <=> 2-(1,2-Epoxy-1,2-dihydrophenyl)acetyl-CoA. Phenylacetyl-CoA + Oxygen + NADPH + H+ <=> 2-(1,2-Epoxy-1,2-dihydrophenyl)acetyl-CoA + H2O + NADP+ (R09838, EC 1.14.13.149). Catalysed by ring-1,2-phenylacetyl-CoA epoxidase subunit PaaA: Namu_2491; ring-1,2-phenylacetyl-CoA epoxidase subunit PaaB: Namu_2490; ring-1,2-phenylacetyl-CoA epoxidase subunit PaaC: Namu_2489; ring-1,2-phenylacetyl-CoA epoxidase subunit PaaD: Namu_2488; ring-1,2-phenylacetyl-CoA epoxidase subunit PaaE: Namu_2487.
(3) 2-(1,2-Epoxy-1,2-dihydrophenyl)acetyl-CoA <=> 2-Oxepin-2(3H)-ylideneacetyl-CoA (R09837, EC 5.3.3.18). Catalysed by 2-(1,2-epoxy-1,2-dihydrophenyl)acetyl-CoA isomerase: Namu_2150.
(4) 2-Oxepin-2(3H)-ylideneacetyl-CoA <=> 3-Oxo-5,6-dehydrosuberyl-CoA semialdehyde. 2-Oxepin-2(3H)-ylideneacetyl-CoA + H2O <=> 3-Oxo-5,6-dehydrosuberyl-CoA semialdehyde (R09836, EC 3.3.2.12). Catalysed by oxepin-CoA hydrolase / 3-oxo-5,6-dehydrosuberyl-CoA semialdehyde dehydrogenase: Namu_2485.
(5) 3-Oxo-5,6-dehydrosuberyl-CoA semialdehyde <=> 3-Oxo-5,6-dehydrosuberyl-CoA. 3-Oxo-5,6-dehydrosuberyl-CoA semialdehyde + NADP+ + H2O <=> 3-Oxo-5,6-dehydrosuberyl-CoA + NADPH + H+ (R09820, EC 1.2.1.91). Catalysed by oxepin-CoA hydrolase / 3-oxo-5,6-dehydrosuberyl-CoA semialdehyde dehydrogenase: Namu_2485.
(6) 3-Oxo-5,6-dehydrosuberyl-CoA <=> 5-Carboxy-2-pentenoyl-CoA. 3-Oxo-5,6-dehydrosuberyl-CoA + CoA <=> 5-Carboxy-2-pentenoyl-CoA + Acetyl-CoA (R09839, EC 2.3.1.223). Catalysed by 2-(1,2-epoxy-1,2-dihydrophenyl)acetyl-CoA isomerase: Namu_2150.
(7) 5-Carboxy-2-pentenoyl-CoA <=> (3S)-3-Hydroxyadipyl-CoA. Reaction R06942. No gene is listed for this step.
(8) (3S)-3-Hydroxyadipyl-CoA <=> 3-Oxoadipyl-CoA. (3S)-3-Hydroxyadipyl-CoA + NAD+ <=> 3-Oxoadipyl-CoA + NADH + H+ (R06941, EC 1.1.1.157). Catalysed by 3-hydroxybutyryl-CoA dehydrogenase: Namu_0872, Namu_2482.
(9) 3-Oxoadipyl-CoA <=> Succinyl-CoA. Succinyl-CoA + Acetyl-CoA <=> CoA + 3-Oxoadipyl-CoA (R00829, EC 2.3.1.16). Catalysed by acetyl-CoA acyltransferase: Namu_3548, Namu_5371.

[Tryptophan biosynthesis, chorismate => tryptophan (module M00023, partly present)]
(1) Chorismate <=> Anthranilate. Chorismate + Ammonia <=> Anthranilate + Pyruvate + H2O (R00985, EC 4.1.3.27). Catalysed by anthranilate synthase component I: Namu_3078. Alternatively: Chorismate + L-Glutamine <=> Anthranilate + Pyruvate + L-Glutamate (R00986, EC 4.1.3.27). Catalysed by anthranilate synthase component I: Namu_3078.
(2) Anthranilate <=> N-(5-Phospho-D-ribosyl)anthranilate. N-(5-Phospho-D-ribosyl)anthranilate + Diphosphate <=> Anthranilate + 5-Phospho-alpha-D-ribose 1-diphosphate (R01073, EC 2.4.2.18). Catalysed by anthranilate phosphoribosyltransferase: Namu_3246.
(3) N-(5-Phospho-D-ribosyl)anthranilate <=> 1-(2-Carboxyphenylamino)-1-deoxy-D-ribulose 5-phosphate (R03509, EC 5.3.1.24). Catalysed by phosphoribosyl isomerase A: Namu_3086.
(4) 1-(2-Carboxyphenylamino)-1-deoxy-D-ribulose 5-phosphate <=> Indoleglycerol phosphate. 1-(2-Carboxyphenylamino)-1-deoxy-D-ribulose 5-phosphate <=> Indoleglycerol phosphate + CO2 + H2O (R03508, EC 4.1.1.48). Catalysed by indole-3-glycerol phosphate synthase: Namu_3076.
(5) Indoleglycerol phosphate <=> L-Tryptophan. L-Serine + Indoleglycerol phosphate <=> L-Tryptophan + D-Glyceraldehyde 3-phosphate + H2O (R02722, EC 4.2.1.20). Catalysed by tryptophan synthase alpha chain: Namu_3074; tryptophan synthase beta chain: Namu_3075; tryptophan synthase beta chain: Namu_0593.

[De novo pyrimidine biosynthesis, glutamine (+ PRPP) => UMP (module M00051, partly present)]
(1) L-Glutamine <=> Carbamoyl phosphate. 2 ATP + L-Glutamine + HCO3- + H2O <=> 2 ADP + Orthophosphate + L-Glutamate + Carbamoyl phosphate (R00575, EC 6.3.5.5). Catalysed by carbamoyl-phosphate synthase large subunit: Namu_4275, Namu_5257; carbamoyl-phosphate synthase small subunit: Namu_4276.
(2) Carbamoyl phosphate <=> N-Carbamoyl-L-aspartate. Carbamoyl phosphate + L-Aspartate <=> Orthophosphate + N-Carbamoyl-L-aspartate (R01397, EC 2.1.3.2). Catalysed by aspartate carbamoyltransferase catalytic subunit: Namu_4279.
(3) N-Carbamoyl-L-aspartate <=> (S)-Dihydroorotate. (S)-Dihydroorotate + H2O <=> N-Carbamoyl-L-aspartate (R01993, EC 3.5.2.3). Catalysed by dihydroorotase: Namu_4278.
(4) (S)-Dihydroorotate <=> Orotate. (S)-Dihydroorotate + Quinone <=> Orotate + Hydroquinone (R01868, EC 1.3.5.2). Catalysed by dihydroorotate dehydrogenase: Namu_4274.
(5) Orotate + 5-Phospho-alpha-D-ribose 1-diphosphate <=> Orotidine 5'-phosphate. Orotidine 5'-phosphate + Diphosphate <=> Orotate + 5-Phospho-alpha-D-ribose 1-diphosphate (R01870, EC 2.4.2.10). Catalysed by orotate phosphoribosyltransferase: Namu_5160.
(6) Orotidine 5'-phosphate <=> UMP. Orotidine 5'-phosphate <=> UMP + CO2 (R00965, EC 4.1.1.23). Catalysed by orotidine-5'-phosphate decarboxylase: Namu_4272.

[F420 biosynthesis, archaea (module M00378, partly present)]
(1) 5-Amino-6-(1-D-ribitylamino)uracil <=> 5-Amino-5-(4-hydroxybenzyl)-6-(D-ribitylimino)-5,6-dihydrouracil. 5-Amino-6-(1-D-ribitylamino)uracil + L-Tyrosine + S-Adenosyl-L-methionine <=> 5-Amino-5-(4-hydroxybenzyl)-6-(D-ribitylimino)-5,6-dihydrouracil + Iminoglycine + L-Methionine + 5'-Deoxyadenosine (R12161, EC 2.5.1.147). Catalysed by FO synthase: Namu_4262.
(2) 5-Amino-5-(4-hydroxybenzyl)-6-(D-ribitylimino)-5,6-dihydrouracil <=> 7,8-Didemethyl-8-hydroxy-5-deazariboflavin. 5-Amino-5-(4-hydroxybenzyl)-6-(D-ribitylimino)-5,6-dihydrouracil + S-Adenosyl-L-methionine <=> 7,8-Didemethyl-8-hydroxy-5-deazariboflavin + Ammonia + L-Methionine + 5'-Deoxyadenosine (R12162, EC 4.3.1.32). Catalysed by FO synthase: Namu_4262.
(3) New starting compound: (2S)-2-Phospholactate <=> (2S)-Lactyl-2-diphospho-5'-guanosine. (2S)-2-Phospholactate + GTP <=> (2S)-Lactyl-2-diphospho-5'-guanosine + Diphosphate (R09397, EC 2.7.7.68). Catalysed by 2-phospho-L-lactate/phosphoenolpyruvate guanylyltransferase: Namu_3538.
(4) (2S)-Lactyl-2-diphospho-5'-guanosine + 7,8-Didemethyl-8-hydroxy-5-deazariboflavin <=> Coenzyme F420-0. 7,8-Didemethyl-8-hydroxy-5-deazariboflavin + (2S)-Lactyl-2-diphospho-5'-guanosine <=> Coenzyme F420-0 + GMP (R09398, EC 2.7.8.28). Catalysed by LPPG:FO 2-phospho-L-lactate transferase: Namu_4175.
(5) Coenzyme F420-0 <=> Coenzyme F420-1. Coenzyme F420-0 + GTP + L-Glutamate <=> Coenzyme F420-1 + GDP + Orthophosphate (R09399, EC 6.3.2.31). Catalysed by dehydro coenzyme F420 reductase / coenzyme F420-0:L-glutamate ligase / coenzyme F420-1:gamma-L-glutamate ligase: Namu_4176.
(6) Coenzyme F420-1 <=> Coenzyme F420. Coenzyme F420-1 + GTP + L-Glutamate <=> Coenzyme F420 + GDP + Orthophosphate (R09400, EC 6.3.2.34). Catalysed by dehydro coenzyme F420 reductase / coenzyme F420-0:L-glutamate ligase / coenzyme F420-1:gamma-L-glutamate ligase: Namu_4176.

[Pyrimidine deoxyribonucleotide biosynthesis, UDP => dTTP (module M00938, partly present)]
(1) UDP <=> dUDP. Reaction R02018 (Namu_3976), as in step 7 of module M00053.
(2) dUDP <=> dUTP. Reaction R02331 (Namu_1498), as in step 8 of module M00053.
(3) dUTP <=> dUMP. Reaction R02100. No gene is listed for this step.
(4) dUMP <=> dTMP. dUMP + 5,10-Methylenetetrahydrofolate <=> Dihydrofolate + dTMP (R02101, EC 2.1.1.45). Catalysed by thymidylate synthase: Namu_2812. Alternatively: 5,10-Methylenetetrahydrofolate + dUMP + NADPH + H+ <=> Tetrahydrofolate + dTMP + NADP+ (R06613, EC 2.1.1.148). Catalysed by thymidylate synthase (FAD): Namu_2236.
(5) dTMP <=> dTDP. ATP + dTMP <=> ADP + dTDP (R02094, EC 2.7.4.9). Catalysed by dTMP kinase: Namu_0740, Namu_4251.
(6) dTDP <=> dTTP. ATP + dTDP <=> ADP + dTTP (R02093, EC 2.7.4.6). Catalysed by nucleoside-diphosphate kinase: Namu_1498.

[NAD biosynthesis, tryptophan => quinolinate => NAD (module M00912, partly present)]
(1) L-Tryptophan <=> L-Formylkynurenine. L-Tryptophan + Oxygen <=> L-Formylkynurenine (R00678, EC 1.13.11.11). Catalysed by tryptophan 2,3-dioxygenase: Namu_0590.
(2) L-Formylkynurenine <=> L-Kynurenine. Reaction R01959. No gene is listed for this step.
(3) L-Kynurenine <=> 3-Hydroxy-L-kynurenine. Reaction R01960. No gene is listed for this step.
(4) 3-Hydroxy-L-kynurenine <=> 3-Hydroxyanthranilate. 3-Hydroxy-L-kynurenine + H2O <=> 3-Hydroxyanthranilate + L-Alanine (R02668, EC 3.7.1.3). Catalysed by kynureninase: Namu_0589.
(5) 3-Hydroxyanthranilate <=> 2-Amino-3-carboxymuconate semialdehyde. Reaction R02665. No gene is listed for this step.
(6) 2-Amino-3-carboxymuconate semialdehyde <=> Quinolinate. Quinolinate + H2O <=> 2-Amino-3-carboxymuconate semialdehyde (R04293). Non-enzymatic.
(7) Quinolinate <=> Nicotinate D-ribonucleotide. Reaction R03348 (Namu_3164), as in step 3 of module M00115.
(8) Nicotinate D-ribonucleotide <=> Deamino-NAD+. Reaction R03005 (Namu_1508), as in step 4 of module M00115.
(9) Deamino-NAD+ <=> NAD+. Reaction R00189 (Namu_4477), as in step 5 of module M00115. Alternatively: Reaction R00257 (Namu_0483), as in step 5 of module M00115.

[Purine degradation, xanthine => urea (module M00546, partly present)]
(1) Xanthine <=> Urate. Reaction R02103 (Namu_0259, Namu_0258), as in step 7 of module M00958.
(2) Urate <=> 5-Hydroxyisourate. Urate + Oxygen + H2O <=> 5-Hydroxyisourate + Hydrogen peroxide (R02106, EC 1.7.3.3). Catalysed by urate oxidase: Namu_0238, Namu_0250.
(3) 5-Hydroxyisourate <=> 5-Hydroxy-2-oxo-4-ureido-2,5-dihydro-1H-imidazole-5-carboxylate. 5-Hydroxyisourate + H2O <=> 5-Hydroxy-2-oxo-4-ureido-2,5-dihydro-1H-imidazole-5-carboxylate (R06601, EC 3.5.2.17). Catalysed by 5-hydroxyisourate hydrolase: Namu_0237, Namu_0251.
(4) 5-Hydroxy-2-oxo-4-ureido-2,5-dihydro-1H-imidazole-5-carboxylate <=> (S)-Allantoin. Reaction R06604. No gene is listed for this step.
(5) (S)-Allantoin <=> Allantoate. (S)-Allantoin + H2O <=> Allantoate (R02425, EC 3.5.2.5). Catalysed by allantoinase: Namu_0235.
(6) Allantoate <=> Urea. Allantoate + H2O <=> (S)-Ureidoglycolate + Urea (R02422, EC 3.5.3.4). Catalysed by allantoicase: Namu_0236.

[Trehalose biosynthesis, D-glucose-1P => trehalose (module M00565, partly present)]
(1) D-Glucose 1-phosphate <=> ADP-glucose. ATP + D-Glucose 1-phosphate <=> Diphosphate + ADP-glucose (R00948, EC 2.7.7.27). Catalysed by glucose-1-phosphate adenylyltransferase: Namu_2153, Namu_2327.
(2) ADP-glucose <=> Amylose. Reaction R02421. No gene is listed for this step.
(3) Amylose <=> Starch (R02110, EC 2.4.1.18). Catalysed by 1,4-alpha-glucan branching enzyme: Namu_3093.
(4) Starch <=> Maltodextrin. Starch + n H2O <=> (n+1) Maltodextrin (R11261, EC 3.2.1.68). Catalysed by isoamylase: Namu_1844, Namu_2795, Namu_3089.
(5) Maltodextrin <=> 1-alpha-D-[(1->4)-alpha-D-Glucosyl](n-1)-alpha-D-glucopyranoside (R01824, EC 5.4.99.15). Catalysed by (1->4)-alpha-D-glucan 1-alpha-D-glucosylmutase: Namu_2794.
(6) 1-alpha-D-[(1->4)-alpha-D-Glucosyl](n-1)-alpha-D-glucopyranoside <=> alpha,alpha-Trehalose. 1-alpha-D-[(1->4)-alpha-D-Glucosyl](n-1)-alpha-D-glucopyranoside + H2O <=> alpha,alpha-Trehalose + Maltodextrin (R11256, EC 3.2.1.141). Catalysed by maltooligosyltrehalose trehalohydrolase: Namu_2793.

[Thiamine biosynthesis, prokaryotes, AIR (+ DXP/glycine) => TMP/TPP (module M00895, partly present)]
(1) Sulfur-carrier protein <=> Adenylyl-[sulfur-carrier protein]. Reaction R07459. No gene is listed for this step.
(2) Adenylyl-[sulfur-carrier protein] <=> Thiocarboxy-[sulfur-carrier protein]. Reaction R07461. No gene is listed for this step.
(3) New starting compound: Glycine <=> Iminoglycine. Glycine + Oxygen <=> Iminoglycine + Hydrogen peroxide (R07463, EC 1.4.3.19). Catalysed by glycine oxidase: Namu_4885.
(4) 1-Deoxy-D-xylulose 5-phosphate + Iminoglycine + Thiocarboxy-[sulfur-carrier protein] <=> 2-[(2R,5Z)-2-Carboxy-4-methylthiazol-5(2H)-ylidene]ethyl phosphate. 1-Deoxy-D-xylulose 5-phosphate + Iminoglycine + Thiocarboxy-[sulfur-carrier protein] <=> 2-[(2R,5Z)-2-Carboxy-4-methylthiazol-5(2H)-ylidene]ethyl phosphate + Sulfur-carrier protein + 2 H2O (R10247, EC 2.8.1.10). Catalysed by thiazole synthase: Namu_4883.
(5) 2-[(2R,5Z)-2-Carboxy-4-methylthiazol-5(2H)-ylidene]ethyl phosphate <=> 2-(2-Carboxy-4-methylthiazol-5-yl)ethyl phosphate. Reaction R09977. No gene is listed for this step.
(6) New starting compound: Aminoimidazole ribotide <=> 4-Amino-2-methyl-5-(phosphooxymethyl)pyrimidine. Reaction R03472. No gene is listed for this step.
(7) 4-Amino-2-methyl-5-(phosphooxymethyl)pyrimidine <=> 4-Amino-5-hydroxymethyl-2-methylpyrimidine diphosphate. Reaction R04509 (Namu_1288), as in step 3 of module M00899.
(8) 4-Amino-5-hydroxymethyl-2-methylpyrimidine diphosphate + 2-(2-Carboxy-4-methylthiazol-5-yl)ethyl phosphate <=> Thiamin monophosphate. 4-Amino-5-hydroxymethyl-2-methylpyrimidine diphosphate + 2-(2-Carboxy-4-methylthiazol-5-yl)ethyl phosphate <=> Thiamin monophosphate + Diphosphate + CO2 (R10712, EC 2.5.1.3). Catalysed by thiamine-phosphate pyrophosphorylase: Namu_4886, Namu_5185.
(9) Thiamin monophosphate <=> Thiamin diphosphate. ATP + Thiamin monophosphate <=> ADP + Thiamin diphosphate (R00617, EC 2.7.4.16). Catalysed by thiamine-monophosphate kinase: Namu_1488.

[Methylcitrate cycle (module M00982, partly present)]
(1) Oxaloacetate + Propanoyl-CoA <=> 2-Methylcitrate. Reaction R00931. No gene is listed for this step.
(2) 2-Methylcitrate <=> 2-Methyl-trans-aconitate. Reaction R11263. No gene is listed for this step.
(3) 2-Methyl-trans-aconitate <=> (Z)-But-2-ene-1,2,3-tricarboxylate. Reaction R11264. No gene is listed for this step.
(4) (Z)-But-2-ene-1,2,3-tricarboxylate <=> (2S,3R)-3-Hydroxybutane-1,2,3-tricarboxylate. (2S,3R)-3-Hydroxybutane-1,2,3-tricarboxylate <=> (Z)-But-2-ene-1,2,3-tricarboxylate + H2O (R04425, EC 4.2.1.99). Catalysed by aconitate hydratase A / 2-methylisocitrate dehydratase: Namu_2293, Namu_3640.
(5) (2S,3R)-3-Hydroxybutane-1,2,3-tricarboxylate <=> Succinate. (2S,3R)-3-Hydroxybutane-1,2,3-tricarboxylate <=> Pyruvate + Succinate (R00409, EC 4.1.3.30). Catalysed by isocitrate/methylisocitrate lyase: Namu_0999.
(6) Succinate <=> Fumarate. Reaction R02164 (Namu_1309, Namu_4026, Namu_1308, Namu_4027, Namu_1311, Namu_1310), as in step 8 of module M00009.
(7) Fumarate <=> (S)-Malate. Reaction R01082 (Namu_4397), as in step 9 of module M00009.
(8) (S)-Malate <=> Oxaloacetate. Reaction R00342 (Namu_2256, Namu_2341), as in step 10 of module M00009.

[Glucuronate degradation, glucuronate => pyruvate + glyceraldehyde-3P (module M00061, partly present)]
(1) D-Glucuronate <=> D-Fructuronate. Reaction R01482. No gene is listed for this step.
(2) D-Fructuronate <=> D-Mannonate. D-Mannonate + NAD+ <=> D-Fructuronate + NADH + H+ (R02454, EC 1.1.1.57). Catalysed by fructuronate reductase: Namu_4288.
(3) D-Mannonate <=> 2-Dehydro-3-deoxy-D-gluconate. D-Mannonate <=> 2-Dehydro-3-deoxy-D-gluconate + H2O (R05606, EC 4.2.1.8). Catalysed by mannonate dehydratase: Namu_4287.
(4) 2-Dehydro-3-deoxy-D-gluconate <=> 2-Dehydro-3-deoxy-6-phospho-D-gluconate. ATP + 2-Dehydro-3-deoxy-D-gluconate <=> ADP + 2-Dehydro-3-deoxy-6-phospho-D-gluconate (R01541, EC 2.7.1.45). Catalysed by 2-dehydro-3-deoxygluconokinase: Namu_2428, Namu_4291.
(5) 2-Dehydro-3-deoxy-6-phospho-D-gluconate <=> Pyruvate + D-Glyceraldehyde 3-phosphate. 2-Dehydro-3-deoxy-6-phospho-D-gluconate <=> D-Glyceraldehyde 3-phosphate + Pyruvate (R05605, EC 4.1.2.14). Catalysed by 2-dehydro-3-deoxyphosphogluconate aldolase / (4S)-4-hydroxy-2-oxoglutarate aldolase: Namu_1527, Namu_2429, Namu_4292.

[Tyrosine degradation, tyrosine => homogentisate (module M00044, partly present)]
(1) L-Tyrosine <=> 3-(4-Hydroxyphenyl)pyruvate. L-Tyrosine + 2-Oxoglutarate <=> 3-(4-Hydroxyphenyl)pyruvate + L-Glutamate (R00734, EC 2.6.1.1, 2.6.1.9). Catalysed by aspartate aminotransferase: Namu_1011; histidinol-phosphate aminotransferase: Namu_0303, Namu_3162.
(2) 3-(4-Hydroxyphenyl)pyruvate <=> Homogentisate. 3-(4-Hydroxyphenyl)pyruvate + Oxygen <=> Homogentisate + CO2 (R02521, EC 1.13.11.27). Catalysed by 4-hydroxyphenylpyruvate dioxygenase: Namu_0528.
(3) Homogentisate <=> 4-Maleylacetoacetate. Homogentisate + Oxygen <=> 4-Maleylacetoacetate (R02519, EC 1.13.11.5). Catalysed by homogentisate 1,2-dioxygenase: Namu_0530.
(4) 4-Maleylacetoacetate <=> 4-Fumarylacetoacetate. Reaction R03181. No gene is listed for this step.
(5) 4-Fumarylacetoacetate <=> Acetoacetate + Fumarate. Acetoacetate + Fumarate <=> 4-Fumarylacetoacetate + H2O (R01364, EC 3.7.1.2). Catalysed by fumarylacetoacetase: Namu_0529.

[Molybdenum cofactor biosynthesis, GTP => molybdenum cofactor (module M00880, partly present)]
(1) GTP <=> (8S)-3',8-Cyclo-7,8-dihydroguanosine 5'-triphosphate. GTP + S-Adenosyl-L-methionine + Reduced acceptor <=> (8S)-3',8-Cyclo-7,8-dihydroguanosine 5'-triphosphate + 5'-Deoxyadenosine + L-Methionine + Acceptor (R09394, EC 4.1.99.22). Catalysed by GTP 3',8-cyclase: Namu_4751.
(2) (8S)-3',8-Cyclo-7,8-dihydroguanosine 5'-triphosphate <=> Precursor Z. (8S)-3',8-Cyclo-7,8-dihydroguanosine 5'-triphosphate + H2O <=> Precursor Z + Diphosphate (R11372, EC 4.6.1.17). Catalysed by cyclic pyranopterin monophosphate synthase: Namu_4766.
(3) Precursor Z <=> Molybdopterin. Precursor Z + 2 Thiocarboxy-[sulfur-carrier protein] <=> Molybdopterin + 2 Sulfur-carrier protein (R09395, EC 2.8.1.12). Catalysed by molybdopterin synthase catalytic subunit: Namu_4763.
(4) Molybdopterin <=> Adenylated molybdopterin. Reaction R09726. No gene is listed for this step.
(5) Adenylated molybdopterin <=> Molybdoenzyme molybdenum cofactor. Adenylated molybdopterin + Molybdate <=> Molybdoenzyme molybdenum cofactor + AMP + H2O (R09735, EC 2.10.1.1). Catalysed by molybdopterin molybdotransferase: Namu_4643, Namu_4830.

[Betaine degradation, bacteria, betaine => pyruvate (module M00975, partly present)]
(1) Betaine <=> N,N-Dimethylglycine. Reaction R13016. No gene is listed for this step.
(2) N,N-Dimethylglycine <=> Sarcosine. Reaction R01564 or R01565 or R13028. No gene is listed for this step.
(3) Sarcosine <=> Glycine. Sarcosine + H2O + Oxygen <=> Glycine + Formaldehyde + Hydrogen peroxide (R00610, EC 1.5.3.1). Catalysed by sarcosine oxidase: Namu_4345; sarcosine oxidase, subunit alpha: Namu_3618; sarcosine oxidase, subunit gamma: Namu_3619. Alternatively: Sarcosine + Tetrahydrofolate + Oxygen <=> Glycine + 5,10-Methylenetetrahydrofolate + Hydrogen peroxide (R12967, EC 1.5.3.24). Catalysed by sarcosine oxidase, subunit alpha: Namu_3618; sarcosine oxidase, subunit gamma: Namu_3619.
(4) Glycine <=> L-Serine. 5,10-Methylenetetrahydrofolate + Glycine + H2O <=> Tetrahydrofolate + L-Serine (R00945, EC 2.1.2.1). Catalysed by glycine hydroxymethyltransferase: Namu_0657.
(5) L-Serine <=> Pyruvate. L-Serine <=> Pyruvate + Ammonia (R00220, EC 4.3.1.17, 4.3.1.19). Catalysed by L-serine dehydratase: Namu_1304, Namu_3620; threonine dehydratase: Namu_4419, Namu_5038, Namu_5343.

[Lysine degradation, bacteria, L-lysine => succinate (module M00956, partly present)]
(1) L-Lysine <=> Cadaverine. Reaction R00462. No gene is listed for this step.
(2) Cadaverine <=> 5-Aminopentanal. Cadaverine + 2-Oxoglutarate <=> 5-Aminopentanal + L-Glutamate (R12214, EC 2.6.1.82). Catalysed by putrescine aminotransferase: Namu_5127.
(3) 5-Aminopentanal <=> 5-Aminopentanoate. Reaction R12215. No gene is listed for this step.
(4) 5-Aminopentanoate <=> 5-Oxopentanoate. 5-Aminopentanoate + 2-Oxoglutarate <=> 5-Oxopentanoate + L-Glutamate (R02274, EC 2.6.1.48). Catalysed by 4-aminobutyrate aminotransferase / (S)-3-amino-2-methylpropionate transaminase / 5-aminovalerate transaminase: Namu_4960.
(5) 5-Oxopentanoate <=> Glutarate. 5-Oxopentanoate + NAD+ + H2O <=> Glutarate + NADH + H+ (R02401, EC 1.2.1.20). Catalysed by succinate-semialdehyde dehydrogenase / glutarate-semialdehyde dehydrogenase: Namu_2112, Namu_2921, Namu_4961.
(6) Glutarate + 2-Oxoglutarate <=> (S)-2-Hydroxyglutarate + Succinate. Reaction R12216. No gene is listed for this step.
(7) (S)-2-Hydroxyglutarate <=> 2-Oxoglutarate. (S)-2-Hydroxyglutarate + Quinone <=> 2-Oxoglutarate + Hydroquinone (R12217, EC 1.1.5.13). Catalysed by (S)-2-hydroxyglutarate dehydrogenase: Namu_4590.

[Ergothioneine biosynthesis, bacteria, histidine => ergothioneine (module M01062, partly present)]
(1) L-Glutamate + L-Cysteine <=> gamma-L-Glutamyl-L-cysteine. ATP + L-Glutamate + L-Cysteine <=> ADP + Orthophosphate + gamma-L-Glutamyl-L-cysteine (R00894, EC 6.3.2.2). Catalysed by glutamate---cysteine ligase: Namu_1082; glutamate---cysteine ligase / carboxylate-amine ligase: Namu_0126, Namu_4332.
(2) New starting compound: L-Histidine <=> Hercynine. L-Histidine + 3 S-Adenosyl-L-methionine + H+ <=> Hercynine + 3 S-Adenosyl-L-homocysteine (R01169, EC 2.1.1.44). Catalysed by L-histidine Nalpha-methyltransferase: Namu_1079.
(3) gamma-L-Glutamyl-L-cysteine + Hercynine <=> gamma-L-Glutamyl-S-(hercyn-2-yl)-L-cysteine S-oxide. Hercynine + gamma-L-Glutamyl-L-cysteine + Oxygen <=> gamma-L-Glutamyl-S-(hercyn-2-yl)-L-cysteine S-oxide + H2O (R11013, EC 1.14.99.50). Catalysed by gamma-glutamyl hercynylcysteine S-oxide synthase: Namu_1081.
(4) gamma-L-Glutamyl-S-(hercyn-2-yl)-L-cysteine S-oxide <=> S-(Hercyn-2-yl)-L-cysteine S-oxide. gamma-L-Glutamyl-S-(hercyn-2-yl)-L-cysteine S-oxide + H2O <=> S-(Hercyn-2-yl)-L-cysteine S-oxide + L-Glutamate (R11021, EC 3.5.1.118). Catalysed by gamma-glutamyl hercynylcysteine S-oxide hydrolase: Namu_1080.
(5) S-(Hercyn-2-yl)-L-cysteine S-oxide <=> Ergothioneine. Reaction R11023. No gene is listed for this step.

[Phenylalanine biosynthesis, chorismate => phenylpyruvate => phenylalanine (module M00024, partly present)]
(1) Chorismate <=> Prephenate (R01715, EC 5.4.99.5). Catalysed by chorismate mutase: Namu_1256.
(2) Prephenate <=> Phenylpyruvate. Prephenate <=> Phenylpyruvate + H2O + CO2 (R01373, EC 4.2.1.51). Catalysed by prephenate dehydratase: Namu_0218.
(3) Phenylpyruvate <=> L-Phenylalanine. L-Phenylalanine + 2-Oxoglutarate <=> Phenylpyruvate + L-Glutamate (R00694, EC 2.6.1.1, 2.6.1.9). Catalysed by aspartate aminotransferase: Namu_1011; histidinol-phosphate aminotransferase: Namu_0303, Namu_3162.

[C1-unit interconversion, prokaryotes (module M00140, partly present)]
(1) Tetrahydrofolate <=> 5,10-Methylenetetrahydrofolate. Reaction R00945 (Namu_0657), as in step 4 of module M00975.
(2) 5,10-Methylenetetrahydrofolate <=> 5,10-Methenyltetrahydrofolate. 5,10-Methylenetetrahydrofolate + NADP+ <=> 5,10-Methenyltetrahydrofolate + NADPH (R01220, EC 1.5.1.5). Catalysed by methylenetetrahydrofolate dehydrogenase (NADP+) / methenyltetrahydrofolate cyclohydrolase: Namu_1278.
(3) 5,10-Methenyltetrahydrofolate <=> 10-Formyltetrahydrofolate. 5,10-Methenyltetrahydrofolate + H2O <=> 10-Formyltetrahydrofolate + H+ (R01655, EC 3.5.4.9). Catalysed by methylenetetrahydrofolate dehydrogenase (NADP+) / methenyltetrahydrofolate cyclohydrolase: Namu_1278.
(4) 10-Formyltetrahydrofolate <=> Tetrahydrofolate. Reaction R00943. No gene is listed for this step.

[Histidine degradation, histidine => N-formiminoglutamate => glutamate (module M00045, partly present)]
(1) L-Histidine <=> Urocanate. L-Histidine <=> Urocanate + Ammonia (R01168, EC 4.3.1.3). Catalysed by histidine ammonia-lyase: Namu_0908, Namu_1421.
(2) Urocanate <=> 4-Imidazolone-5-propanoate. 4-Imidazolone-5-propanoate <=> Urocanate + H2O (R02914, EC 4.2.1.49). Catalysed by urocanate hydratase: Namu_0040.
(3) 4-Imidazolone-5-propanoate <=> N-Formimino-L-glutamate. 4-Imidazolone-5-propanoate + H2O <=> N-Formimino-L-glutamate (R02288, EC 3.5.2.7). Catalysed by imidazolonepropionase: Namu_1423.
(4) N-Formimino-L-glutamate <=> N-Formyl-L-glutamate. Reaction R02286. No gene is listed for this step.
(5) N-Formyl-L-glutamate <=> L-Glutamate. Reaction R00525. No gene is listed for this step.

[Isoleucine biosynthesis, pyruvate => 2-oxobutanoate (module M00535, partly present)]
(1) Pyruvate <=> (R)-2-Methylmalate. Reaction R07399. No gene is listed for this step.
(2) (R)-2-Methylmalate <=> 2-Methylmaleate. (R)-2-Methylmalate <=> 2-Methylmaleate + H2O (R03896, EC 4.2.1.35). Catalysed by 3-isopropylmalate/(R)-2-methylmalate dehydratase large subunit: Namu_1478; 3-isopropylmalate/(R)-2-methylmalate dehydratase small subunit: Namu_1479.
(3) 2-Methylmaleate <=> D-erythro-3-Methylmalate. 2-Methylmaleate + H2O <=> D-erythro-3-Methylmalate (R03898, EC 4.2.1.35). Catalysed by 3-isopropylmalate/(R)-2-methylmalate dehydratase large subunit: Namu_1478; 3-isopropylmalate/(R)-2-methylmalate dehydratase small subunit: Namu_1479.
(4) D-erythro-3-Methylmalate <=> 2-Oxobutanoate. 2-Oxobutanoate + CO2 + NADH + H+ <=> D-erythro-3-Methylmalate + NAD+ (R00994, EC 1.1.1.85). Catalysed by 3-isopropylmalate dehydrogenase: Namu_1472.

[Benzoate degradation, cyclohexanecarboxylic acid =>pimeloyl-CoA (module M00540, partly present)]
(1) Cyclohexane-1-carboxylate <=> Cyclohexane-1-carbonyl-CoA. Cyclohexane-1-carboxylate + CoA + ATP <=> Cyclohexane-1-carbonyl-CoA + AMP + Diphosphate (R05620, EC 6.2.1.-). Catalysed by cyclohexanecarboxylate-CoA ligase: Namu_0876.
(2) Cyclohexane-1-carbonyl-CoA <=> Cyclohex-1-ene-1-carbonyl-CoA. Cyclohexane-1-carbonyl-CoA + Acceptor <=> Cyclohex-1-ene-1-carbonyl-CoA + Reduced acceptor (R05619, EC 1.3.-.-). Catalysed by cyclohexanecarboxyl-CoA dehydrogenase: Namu_0878.
(3) Cyclohex-1-ene-1-carbonyl-CoA <=> 2-Hydroxycyclohexane-1-carbonyl-CoA. Reaction R05600. No gene is listed for this step.
(4) 2-Hydroxycyclohexane-1-carbonyl-CoA <=> 2-Oxocyclohexane-1-carbonyl-CoA. 2-Hydroxycyclohexane-1-carbonyl-CoA + NAD+ <=> 2-Oxocyclohexane-1-carbonyl-CoA + NADH + H+ (R05582, EC 1.1.1.-). Catalysed by 2-hydroxycyclohexanecarboxyl-CoA dehydrogenase: Namu_0877.
(5) 2-Oxocyclohexane-1-carbonyl-CoA <=> Pimeloyl-CoA. Reaction R05592. No gene is listed for this step.

[Galactose degradation, Leloir pathway, galactose => alpha-D-glucose-1P (module M00632, partly present)]
(1) D-Galactose <=> alpha-D-Galactose (R10619, EC 5.1.3.3). Catalysed by aldose 1-epimerase: Namu_4435.
(2) alpha-D-Galactose <=> alpha-D-Galactose 1-phosphate. ATP + alpha-D-Galactose <=> ADP + alpha-D-Galactose 1-phosphate (R01092, EC 2.7.1.6). Catalysed by galactokinase: Namu_1768.
(3) alpha-D-Galactose 1-phosphate + UDP-glucose <=> UDP-alpha-D-galactose + D-Glucose 1-phosphate. Reaction R00955. No gene is listed for this step.
(4) UDP-alpha-D-galactose <=> UDP-glucose. Reaction R00291 (Namu_0914, Namu_1769, Namu_4189, Namu_4201, Namu_4862), as in step 1 of module M01004.

[Glycogen degradation, glycogen => glucose-6P (module M00855, partly present)]
(1) Starch <=> D-Glucose 1-phosphate. Starch + Orthophosphate <=> Amylose + D-Glucose 1-phosphate (R02111, EC 2.4.1.1). Catalysed by glycogen phosphorylase: Namu_0026, Namu_3090; 4-alpha-glucanotransferase: Namu_4887.
(2) D-Glucose 1-phosphate <=> D-Glucose 6-phosphate (R08639, EC 5.4.2.2). Catalysed by phosphoglucomutase: Namu_5012.

[Further reactions]
Acetoacetyl-[acp] <=> (3R)-3-Hydroxybutanoyl-[acyl-carrier protein]. (3R)-3-Hydroxybutanoyl-[acyl-carrier protein] + NADP+ <=> Acetoacetyl-[acp] + NADPH + H+ (R04533, EC 1.1.1.100). Catalysed by 3-oxoacyl-[acyl-carrier protein] reductase: Namu_3844, Namu_4721, Namu_4724.
Butyryl-[acp] + Malonyl-[acyl-carrier protein] <=> 3-Oxohexanoyl-[acp]. Butyryl-[acp] + Malonyl-[acyl-carrier protein] <=> 3-Oxohexanoyl-[acp] + CO2 + Acyl-carrier protein (R04952, EC 2.3.1.179). Catalysed by 3-oxoacyl-[acyl-carrier-protein] synthase II: Namu_2038.
3-Oxohexanoyl-[acp] <=> (3R)-3-Hydroxyhexanoyl-[acyl-carrier protein]. (3R)-3-Hydroxyhexanoyl-[acyl-carrier protein] + NADP+ <=> 3-Oxohexanoyl-[acp] + NADPH + H+ (R04953, EC 1.1.1.100). Catalysed by 3-oxoacyl-[acyl-carrier protein] reductase: Namu_3844, Namu_4721, Namu_4724.
Hexanoyl-[acp] + Malonyl-[acyl-carrier protein] <=> 3-Oxooctanoyl-[acp]. Hexanoyl-[acp] + Malonyl-[acyl-carrier protein] <=> 3-Oxooctanoyl-[acp] + CO2 + Acyl-carrier protein (R04957, EC 2.3.1.179). Catalysed by 3-oxoacyl-[acyl-carrier-protein] synthase II: Namu_2038.
3-Oxooctanoyl-[acp] <=> (3R)-3-Hydroxyoctanoyl-[acyl-carrier protein]. (3R)-3-Hydroxyoctanoyl-[acyl-carrier protein] + NADP+ <=> 3-Oxooctanoyl-[acp] + NADPH + H+ (R04536, EC 1.1.1.100). Catalysed by 3-oxoacyl-[acyl-carrier protein] reductase: Namu_3844, Namu_4721, Namu_4724.
Octanoyl-[acp] + Malonyl-[acyl-carrier protein] <=> 3-Oxodecanoyl-[acp]. Octanoyl-[acp] + Malonyl-[acyl-carrier protein] <=> 3-Oxodecanoyl-[acp] + CO2 + Acyl-carrier protein (R04960, EC 2.3.1.179). Catalysed by 3-oxoacyl-[acyl-carrier-protein] synthase II: Namu_2038.
